choline degradation II in an organism or community that the file does not name
Subsystem of GCA_000018045.1 (dienerlab/2026_strain_course), a genome-scale metabolic model of an organism or community that the file does not name. It holds 4 reactions and 1 gene.

1. Choline:oxygen 1-oxidoreductase (rxn00032_c0), EC 1.1.3.17
   O2 + 2 Choline → 2 H2O + 2 Betaine aldehyde  (cytosol)
   Genes: CP000822_1_2137

2. betaine aldehyde:oxygen oxidoreductase (rxn11743_c0), EC 1.1.3.17
   H2O + O2 + Betaine aldehyde → H+ + H2O2 + BET  (cytosol)
   Genes: CP000822_1_2137

3. Choline:oxygen 1-oxidoreductase (rxn00752_c0), EC 1.1.3.17
   O2 + Choline → H2O2 + Betaine aldehyde  (cytosol)
   Genes: CP000822_1_2137

4. choline oxidase (rxn11744_c0), EC 1.1.3.17
   H2O + 2 O2 + Choline → H+ + 2 H2O2 + BET  (cytosol)
   Genes: CP000822_1_2137